AGORA 1.03 Enterococcus saccharolyticus DSM8903: Glyoxylate and dicarboxylate metabolism
Organism: Enterococcus saccharolyticus DSM8903
4 reactions and 4 genes.

1. Formate Dehydrogenase, EC 1.2.1.2
   Formate + Nicotinamide adenine dinucleotide → carbon dioxide + Nicotinamide adenine dinucleotide - reduced  (cytosol)
   Genes: g.1031.peg.1642

2. Glycolate dehydrogenase (NAD), EC 1.1.1.26, 1.1.1.29, 1.1.1.79
   glyoxylate + proton + Nicotinamide adenine dinucleotide - reduced → glycolate + Nicotinamide adenine dinucleotide  (cytosol)
   Genes: (g.1031.peg.2548 and g.1031.peg.2548) or g.1031.peg.2548

3. Glycolate Dehydrogenase (NADP), EC 1.1.1.79
   glyoxylate + proton + Nicotinamide adenine dinucleotide phosphate - reduced → glycolate + Nicotinamide adenine dinucleotide phosphate  (cytosol)
   Genes: g.1031.peg.2548 and g.1031.peg.2548

4. L(+)-tartrate dehydratase, EC 4.2.1.32
   L-tartrate → Water + Oxaloacetate  (cytosol)
   Genes: g.1031.peg.2691 or g.1031.peg.2156

Genes: g.1031.peg.1642, g.1031.peg.2548, g.1031.peg.2691, g.1031.peg.2156